Path2Models BMID000000142054: Pentose phosphate pathway
Organism: Lactobacillus casei (strain LC2W)
25 reactions and 34 genes.
The model assigns no subsystems; reactions are grouped by the KEGG pathway of their KEGG reaction, so a group may be only a fragment of its pathway. Arrows are two-way because the pipeline did not curate directions.

reaction | equation | compartment | EC | gene rule | PMID
D-fructose-1,6-bisphosphate D-glyceraldehyde-3-phosphate-lyase (glycerone-phosphate-forming) | D-fructofuranose 1,6-bisphosphate(4-) ⇌ D-glyceraldehyde 3-phosphate + glycerone phosphate | intracellular | 4.1.2.13 | LC2W_0345 or LC2W_0391 or LC2W_0404 or LC2W_0428 or LC2W_0501 | -
2-dehydro-3-deoxy-D-gluconate-6-phosphate D-glyceraldehyde-3-phosphate-lyase | pyruvate + D-glyceraldehyde 3-phosphate ⇌ 2-dehydro-3-deoxy-6-phosphonato-D-gluconate(3-) | intracellular | 4.1.2.-, 4.1.2.14 | LC2W_2863 | -
ATP:2-dehydro-3-deoxy-D-gluconate 6-phosphotransferase | H(+) + 2-dehydro-3-deoxy-6-phosphonato-D-gluconate(3-) + ADP ⇌ ATP + 2-dehydro-3-deoxy-D-gluconate | intracellular | 2.7.1.45 | LC2W_2864 | -
2-deoxy-D-ribose-5-phosphate acetaldehyde-lyase (D-glyceraldehyde-3-phosphate-forming) | D-glyceraldehyde 3-phosphate + acetaldehyde ⇌ 2-deoxy-D-ribofuranose 5-phosphate(2-) | intracellular | 4.1.2.4 | LC2W_0009 or LC2W_0261 or LC2W_0639 | -
R02750 | H(+) + 2-deoxy-D-ribofuranose 5-phosphate(2-) + ADP ⇌ ATP + Deoxyribose | intracellular | 2.7.1.15 | LC2W_0320 | -
2-deoxy-D-ribose 1-phosphate 1,5-phosphomutase | 2-deoxy-alpha-D-ribose 1-phosphate(2-) ⇌ 2-deoxy-D-ribofuranose 5-phosphate(2-) | intracellular | 5.4.2.7 | LC2W_0262 or LC2W_2511 | -
ATP:D-fructose-6-phosphate 1-phosphotransferase | H(+) + D-fructofuranose 1,6-bisphosphate(4-) + ADP ⇌ ATP + beta-D-fructofuranose 6-phosphate(2-) | intracellular | 2.7.1.11 | LC2W_1528 or LC2W_2165 | -
D-Fructose-1,6-bisphosphate 1-phosphohydrolase | H2O + D-fructofuranose 1,6-bisphosphate(4-) ⇌ beta-D-fructofuranose 6-phosphate(2-) + phosphate | intracellular | 3.1.3.11 | LC2W_2165 or LC2W_1528 | -
alpha-D-Glucose 6-phosphate ketol-isomerase | beta-D-fructofuranose 6-phosphate(2-) ⇌ alpha-D-glucose 6-phosphate(2-) | intracellular | 5.3.1.9 | LC2W_1291 | -
alpha-D-Glucose 6-phosphate ketol-isomerase | alpha-D-glucose 6-phosphate(2-) ⇌ beta-D-glucose 6-phosphate(2-) | intracellular | 5.1.3.15, 5.3.1.9 | LC2W_1291 | -
D-glucose-6-phosphate:NADP+ 1-oxidoreductase | H(+) + 6-O-phosphono-D-glucono-1,5-lactone + NADPH ⇌ NADP(+) + beta-D-glucose 6-phosphate(2-) | intracellular | 1.1.1.49 | LC2W_0853 | -
6-phospho-D-gluconate:NADP+ 2-oxidoreductase (decarboxylating) | CO(2) + D-ribulose 5-phosphate(2-) + NADPH ⇌ 6-phosphonatooxy-D-gluconate + NADP(+) | intracellular | 1.1.1.-, 1.1.1.44 | LC2W_0218 or LC2W_1855 | -
6-Phospho-D-glucono-1,5-lactone lactonohydrolase | H2O + 6-O-phosphono-D-glucono-1,5-lactone ⇌ H(+) + 6-phosphonatooxy-D-gluconate | intracellular | 3.1.1.31 | LC2W_1007 | -
ATP:D-Gluconate 6-phosphotransferase | H(+) + 6-phosphonatooxy-D-gluconate + ADP ⇌ ATP + D-gluconate | intracellular | 2.7.1.12 | LC2W_0219 | -
beta-D-Glucose:NADP+ 1-oxoreductase | H(+) + D-glucono-1,5-lactone + NADPH ⇌ beta-D-glucose + NADP(+) | intracellular | 1.1.1.119, 1.1.1.47 | LC2W_2328 | -
beta-D-Glucose:NAD+ 1-oxoreductase | H(+) + NADH(2-) + D-glucono-1,5-lactone ⇌ beta-D-glucose + NAD(+) | intracellular | 1.1.1.118, 1.1.1.47 | LC2W_2328 | -
beta-D-Glucose:oxygen 1-oxidoreductase | beta-D-glucose + dioxygen ⇌ hydrogen peroxide + D-glucono-1,5-lactone | intracellular | 1.1.3.4, 1.1.3.5 | LC2W_2328 | -
D-arabino-hex-3-ulose-6-phosphate isomerase | beta-D-fructofuranose 6-phosphate(2-) ⇌ D-arabino-hex-3-ulose 6-phosphate(2-) | intracellular | 5.3.1.27 | LC2W_0418 or LC2W_0449 | -
D-arabino-hex-3-ulose-6-phosphate formaldehyde-lyase (D-ribulose-5-phosphate-forming) | D-ribulose 5-phosphate(2-) + formaldehyde ⇌ D-arabino-hex-3-ulose 6-phosphate(2-) | intracellular | 4.1.2.-, 4.1.2.43 | LC2W_0417 or LC2W_0448 | -
ADP:D-fructose-6-phosphate 1-phosphotransferase | H(+) + AMP + D-fructofuranose 1,6-bisphosphate(4-) ⇌ ADP + beta-D-fructofuranose 6-phosphate(2-) | intracellular | 2.7.1.146 | LC2W_1528 or LC2W_2165 | -
ATP:D-ribose-5-phosphate diphosphotransferase | H(+) + AMP + 5-phosphoribosyl diphosphate ⇌ ATP + D-ribose 5-phosphate | intracellular | 2.7.6.1 | LC2W_2737 or LC2W_3101 | -
D-Ribose 1,5-phosphomutase | alpha-D-ribose 1-phosphate(2-) ⇌ D-ribose 5-phosphate | intracellular | 5.4.2.2, 5.4.2.7 | LC2W_0262 or LC2W_2511 or LC2W_1049 | -
ATP:D-ribose 5-phosphotransferase | H(+) + ADP + D-ribose 5-phosphate ⇌ ATP + beta-D-ribose | intracellular | 2.7.1.15 | LC2W_0320 | -
D-ribose-5-phosphate aldose-ketose-isomerase | D-ribulose 5-phosphate(2-) ⇌ D-ribose 5-phosphate | intracellular | 5.3.1.20, 5.3.1.6 | LC2W_2478 or LC2W_2866 or LC2W_2919 | -
D-Ribulose-5-phosphate 3-epimerase | D-xylulose 5-phosphate(2-) ⇌ D-ribulose 5-phosphate(2-) | intracellular | 5.1.3.1 | LC2W_1793 or LC2W_2922 | -